One subsystem of GCA_010120595.1 (dienerlab/2026_strain_course), a genome-scale metabolic model of an organism or community that the file does not name: 8 reactions and 8 genes.

1. hydrogen-carbonate:L-glutamine amido-ligase (ADP-forming, carbamate-phosphorylating), EC 6.3.5.5
   H2O + 2 ATP + L-Glutamine + H2CO3 => Phosphate + 2 H+ + 2 ADP + Carbamoylphosphate + L-Glutamate  (cytosol)
   Genes: CP038020_1_1005 and CP038020_1_1006

2. Carbamoyl-phosphate:L-aspartate carbamoyltransferase, EC 2.1.3.2
   Carbamoylphosphate + L-Aspartate <=> Phosphate + H+ + N-Carbamoyl-L-aspartate  (cytosol)
   Genes: CP038020_1_1004

3. (S)-Dihydroorotate amidohydrolase, EC 3.5.2.3
   H2O + S-Dihydroorotate <=> H+ + N-Carbamoyl-L-aspartate  (cytosol)
   Genes: CP038020_1_1613

4. (S)-dihydroorotate:NAD+ oxidoreductase, EC 1.3.1.14
   NAD + S-Dihydroorotate => H+ + NADH + Orotate  (cytosol)
   Genes: CP038020_1_1543 or CP038020_1_1544

5. Orotidine-5'-phosphate:diphosphate phospho-alpha-D-ribosyl-transferase, EC 2.4.2.10
   PRPP + Orotate => PPi + H+ + Orotidylic acid  (cytosol)
   Genes: CP038020_1_1546

6. orotidine-5'-phosphate carboxy-lyase (UMP-forming), EC 4.1.1.23
   H+ + Orotidylic acid => CO2 + UMP  (cytosol)
   Genes: CP038020_1_1545

7. rxn07456, EC 6.3.5.5
   2 ATP + NH3 + H2CO3 => Phosphate + 2 H+ + 2 ADP + Carbamoylphosphate  (cytosol)
   Genes: CP038020_1_1005 and CP038020_1_1006

8. 5-fluorouridine monophosphate:diphosphate phospho-alpha-D-ribosyl-transferase, EC 2.4.2.10
   PRPP + 5-FU => PPi + 5-Fluorouridine monophosphate  (cytosol)
   Genes: CP038020_1_1546

Genes: CP038020_1_1005, CP038020_1_1006, CP038020_1_1545, CP038020_1_1004, CP038020_1_1543, CP038020_1_1544, CP038020_1_1546, CP038020_1_1613

Subsystem: UMP biosynthesis III